Cardiolipin Biosynthesis CL(a-13:0/a-15:0/18:2(9Z,11Z)/i-24:0) (SMP0043984, PW044888)

Organism: Homo sapiens
Category: Disease

Summary:
Cardiolipin (CL) is an important component of the inner mitochondrial membrane where it constitutes about 20% of the total lipid composition. It is essential for the optimal function of numerous enzymes that are involved in mitochondrial energy metabolism. (Wikipedia) Cardiolipin biosynthesis occurs mainly in the mitochondria, but there also exists an alternative synthesis route for CDP-diacylglycerol that takes place in the endoplasmic reticulum. This second route may supplement this pathway. All membrane-localized enzymes are coloured dark green in the image. First, dihydroxyacetone phosphate (or glycerone phosphate) from glycolysis is used by the cytosolic enzyme glycerol-3-phosphate dehydrogenase [NAD(+)] to synthesize sn-glycerol 3-phosphate. Second, the mitochondrial outer membrane enzyme glycerol-3-phosphate acyltransferase esterifies an acyl-group to the sn-1 position of sn-glycerol 3-phosphate to form 1-acyl-sn-glycerol 3-phosphate (lysophosphatidic acid or LPA). Third, the enzyme 1-acyl-sn-glycerol-3-phosphate acyltransferase converts LPA into phosphatidic acid (PA or 1,2-diacyl-sn-glycerol 3-phosphate) by esterifying an acyl-group to the sn-2 position of the glycerol backbone. PA is then transferred to the inner mitochondrial membrane to continue cardiolipin synthesis. Fourth, magnesium-dependent phosphatidate cytidylyltransferase catalyzes the conversion of PA into CDP-diacylglycerol. Fifth, CDP-diacylglycerol--glycerol-3-phosphate 3-phosphatidyltransferase synthesizes phosphatidylglycerophosphate (PGP). Sixth, phosphatidylglycerophosphatase and protein-tyrosine phosphatase dephosphorylates PGP to form phosphatidylglycerol (PG). Last, cardiolipin synthase catalyzes the synthesis of cardiolipin by transferring a phosphatidyl group from a second CDP-diacylglycerol to PG. It requires a divalent metal cation cofactor. Newly synthesized cardiolipins undergo remodeling, a process carried out by the enzyme tafazzin. A mutated tafazzin gene disrupts this post-synthetic remodeling and causes Barth syndrome (BTHS), an X-linked human disease (PMID: 16973164). BTHS patients seem to lack acyl specificity and consequently, many potential cardiolipin species can exist (PMID: 16226238).

Proteins:
Phosphatidate cytidylyltransferase 2 (CDS2, O95674); Cardiolipin synthase (CRLS1, Q9UJA2); CDP-diacylglycerol--glycerol-3-phosphate 3-phosphatidyltransferase, mitochondrial (PGS1, Q32NB8); Glycerol-3-phosphate acyltransferase 1, mitochondrial (GPAM, Q9HCL2); Glycerol-3-phosphate dehydrogenase [NAD(+)], cytoplasmic (GPD1, P21695); Phosphatidylglycerophosphatase and protein-tyrosine phosphatase 1 (PTPMT1, Q8WUK0); 1-acyl-sn-glycerol-3-phosphate acyltransferase epsilon (AGPAT5, Q9NUQ2)

Metabolites:
Anteisopentadecanoyl-CoA; Anteisotridecanoyl-CoA; CDP-DG(18:2(9Z,11Z)/i-24:0); CDP-DG(a-13:0/a-15:0); CL(a-13:0/a-15:0/18:2(9Z,11Z)/i-24:0); Coenzyme A; Cytidine monophosphate; Cytidine triphosphate; Dihydroxyacetone phosphate; Glycerol 3-phosphate; Hydrogen Ion; LPA(a-13:0/0:0); NAD; NADH; PA(a-13:0/a-15:0); PG(a-13:0/a-15:0); PGP(a-13:0/a-15:0); Phosphate; Pyrophosphate; Water

Reactions and transport:
1. NADH + Dihydroxyacetone phosphate + Hydrogen Ion => NAD + Glycerol 3-phosphate; catalyst: Glycerol-3-phosphate dehydrogenase [NAD(+)], cytoplasmic (GPD1)
2. Anteisotridecanoyl-CoA + Glycerol 3-phosphate => Coenzyme A + LPA(a-13:0/0:0); catalyst: Glycerol-3-phosphate acyltransferase 1, mitochondrial (GPAM)
3. Anteisopentadecanoyl-CoA + LPA(a-13:0/0:0) => Coenzyme A + PA(a-13:0/a-15:0); catalyst: 1-acyl-sn-glycerol-3-phosphate acyltransferase epsilon (AGPAT5)
4. Cytidine triphosphate + PA(a-13:0/a-15:0) => CDP-DG(a-13:0/a-15:0) + Pyrophosphate; catalyst: Phosphatidate cytidylyltransferase 2 (CDS2); EC 2.7.7.41
5. CDP-DG(a-13:0/a-15:0) + Glycerol 3-phosphate => Cytidine monophosphate + PGP(a-13:0/a-15:0); catalyst: CDP-diacylglycerol--glycerol-3-phosphate 3-phosphatidyltransferase, mitochondrial (PGS1); EC 2.7.8.5
6. Water + PGP(a-13:0/a-15:0) => PG(a-13:0/a-15:0) + Phosphate; catalyst: Phosphatidylglycerophosphatase and protein-tyrosine phosphatase 1 (PTPMT1)
7. PG(a-13:0/a-15:0) + CDP-DG(18:2(9Z,11Z)/i-24:0) => Cytidine monophosphate + CL(a-13:0/a-15:0/18:2(9Z,11Z)/i-24:0); catalyst: Cardiolipin synthase (CRLS1)

Linked pathways:
Glycolysis via Dihydroxyacetone phosphate

References:
PMID 16678169, PMID 21173190, PMID 22409430, PMID 18238778, PMID 16460752, PMID 24549054, PMID 7772607, PMID 14702039, PMID 17974005